Oxidoreduction of electron transfer metabolites in an organism or community that the file does not name
Subsystem of Caulobacter_AP07_pacbio.gbk_genome_proteins_newids (pranjan77/syncom_tests), a genome-scale metabolic model of an organism or community that the file does not name. It holds 3 reactions and 1 gene.
The model file names no subsystems; reactions are grouped by the subsystem or pathway that their identifiers have in BiGG, VMH, KEGG or MetaCyc, so a group may be only a fragment of its pathway.

1. FORMATE-DEHYDROGENASE-NADP+-RXN (FDH6r)
   Formate + NADP+ => CO2 + NADPH  (cytosol)

2. FNRR
   Oxidized ferredoxin + NADH => Reduced ferredoxin + H+ + NAD+  (cytosol)

3. Succinyl-coA reductase (NADPH) (SSCOARy), EC 1.2.1.76
   H+ + NADPH + Succinyl-CoA <=> CoA + NADP+ + Succinic semialdehyde  (cytosol)
   Genes: Caulobacter_AP07_pacbio_PROKKA_04789
   Rhea 26450, 26451; KEGG R09280; MetaNetX MNXR104542